Terpenoid backbone biosynthesis in Lachnospiraceae bacterium 10-1
Subsystem of 1235800.0 (lanl/friendlyNets), a genome-scale metabolic model of Lachnospiraceae bacterium 10-1. It holds 14 reactions and 8 genes.
The model file names no subsystems; reactions are grouped by the subsystem or pathway that their identifiers have in BiGG, VMH, KEGG or MetaCyc, so a group may be only a fragment of its pathway.

reaction | equation | compartment | EC | gene rule | PMID
1-Deoxy-D-xylulose-5-phosphate isomeroreductase | 2-C-methyl-D-erythritol4-phosphate + NADP <=> 1-deoxy-D-xylulose5-phosphate + NADPH + H+ | cytosol | 1.1.1.267 | EOS73149.1 | -
CTP: 2-C-Methyl-D-erythritol 4-phosphate cytidylyltransferase | CTP + 2-C-methyl-D-erythritol4-phosphate => PPi + 4--cytidine5-diphospho-2-C-methyl-D-erythritol | cytosol | 2.7.7.60 | EOS76559.1 | -
ATP:4-(Cytidine 5'-diphospho)-2-C-methyl-D-erythritol 2-phosphotransferase | 4--cytidine5-diphospho-2-C-methyl-D-erythritol + ATP => ADP + H+ + 2-phospho-4--cytidine5-diphospho-2-C-methyl-D-erythritol | cytosol | 2.7.1.148 | EOS73834.1 | -
2-Phospho-4-(cytidine 5'-diphospho)-2-C-methyl-D-erythritol CMP-lyase (cyclizing) | 2-phospho-4--cytidine5-diphospho-2-C-methyl-D-erythritol <=> 2-C-methyl-D-erythritol2-4-cyclodiphosphate + CMP | cytosol | 4.6.1.12 | EOS76404.1 | -
(E)-4-hydroxy-3-methylbut-2-en-1-yl-diphosphate:oxidized ferredoxinoxidoreductase (hydrating) | 2 H+ + 2-C-methyl-D-erythritol2-4-cyclodiphosphate + 2 Reducedferredoxin => H2O + 1-Hydroxy-2-methyl-2-butenyl 4-diphosphate + 2 Oxidizedferredoxin | cytosol | 1.17.7.1 | - | -
1-hydroxy-2-methyl-2-(E)-butenyl 4-diphosphate reductase (dmpp) | 1-Hydroxy-2-methyl-2-butenyl 4-diphosphate + NADH + H+ => H2O + NAD + DMAPP | cytosol | 1.17.1.2 | EOS78589.1 | -
Isopentenyl-diphosphate delta3-delta2-isomerase | Isopentenyldiphosphate <=> DMAPP | cytosol | 5.3.3.2 | EOS76436.1 | -
Dimethylallyl-diphosphate:isopentenyl-diphosphate | Isopentenyldiphosphate + DMAPP => PPi + H+ + Geranyldiphosphate | cytosol | 2.5.1.1 | - | -
Geranyl-diphosphate:isopentenyl-diphosphate geranyltrans-transferase | Geranyldiphosphate + Isopentenyldiphosphate => PPi + H+ + Farnesyldiphosphate | cytosol | 2.5.1.10 | EOS78206.1 | -
(2E,6E)-farnesyl-diphosphate:isopentenyl-diphosphate farnesyltranstransferase (adding 4 isopentenyl units) | 4 Isopentenyldiphosphate + Farnesyldiphosphate => 4 PPi + 4 H+ + all-trans-Heptaprenyl diphosphate | cytosol | 2.5.1.30 | EOS78457.1 | -
isopentenyl-diphosphate:NAD(P)+ oxidoreductase | NADPH + H+ + 1-Hydroxy-2-methyl-2-butenyl 4-diphosphate => H2O + NADP + Isopentenyldiphosphate | cytosol | 1.17.1.2 | EOS78589.1 | -
(2E,6E)-farnesyl-diphosphate:isopentenyl-diphosphate cistransferase (adding 8 isopentenyl units) | 7 Isopentenyldiphosphate + trans,trans,cis-Geranylgeranyl diphosphate => 7 PPi + 7 H+ + Bactoprenyl diphosphate | cytosol | 2.5.1.31 | - | -
S-Adenosyl-L-methionine:protein-C-terminal-S-farnesyl-L-cysteine O-methyltransferase | Protein C-terminal S-farnesyl-L-cysteine methyl ester + S-Adenosyl-homocysteine => Protein C-terminal S-farnesyl-L-cysteine + S-Adenosyl-L-methionine | cytosol | 2.1.1.100 | - | -
prenylcycteine methylesterase | H+ + Methanol + Protein C-terminal S-farnesyl-L-cysteine => H2O + Protein C-terminal S-farnesyl-L-cysteine methyl ester | cytosol | 3.1.1.- | - | -